A KEGG organism pathway
Organism: Pantoea sp. SO10 (Prokaryotes > Bacteria > Enterobacteria > Pantoea)
Projected from a reference pathway through KEGG orthologs, so not all of it need apply to this organism.

## Genes
tolC (FCN45_16620): outer membrane channel protein TolC [K12340]
secD (FCN45_04655): protein translocase subunit SecD [K03072]
secF (FCN45_04660): protein translocase subunit SecF [K03074]
secE (FCN45_01110): preprotein translocase subunit SecE [K03073]
secG (FCN45_02500): preprotein translocase subunit SecG [K03075]
secY (FCN45_17590): preprotein translocase subunit SecY [K03076]
yajC (FCN45_04650): preprotein translocase subunit YajC [K03210]
yidC (FCN45_19580): membrane protein insertase YidC [K03217]
secA (FCN45_03445): preprotein translocase subunit SecA [K03070; EC 7.4.2.8]
secM (FCN45_03440): secA regulator SecM [K13301]
ftsY (FCN45_01380): signal recognition particle-docking protein FtsY [K03110]
secB (FCN45_18980): protein-export chaperone SecB [K03071]
FCN45_14765: signal recognition particle protein [K03106; EC 3.6.5.4]
tatA (FCN45_00970): Sec-independent protein translocase subunit TatA [K03116]
tatB (FCN45_00975): Sec-independent protein translocase subunit TatB [K03117]
tatC (FCN45_00980): Sec-independent protein translocase subunit TatC [K03118]
tatE (FCN45_05535): twin-arginine translocase subunit TatE [K03425]
vgrG (FCN45_05235): type VI secretion system tip protein VgrG [K11904]
vgrG (FCN45_05360): type VI secretion system tip protein VgrG [K11904]
tssI (FCN45_08060): type VI secretion system tip protein VgrG [K11904]
vgrG (FCN45_11545): type VI secretion system tip protein VgrG [K11904]
vgrG (FCN45_11560): type VI secretion system tip protein VgrG [K11904]
hcp (FCN45_04175): type VI secretion system tube protein Hcp [K11903]
FCN45_08040: type VI secretion system tube protein Hcp [K11903]
FCN45_11575: Hcp family type VI secretion system effector [K11903]
FCN45_19145: Hcp family type VI secretion system effector [K11903]
hcp (FCN45_20300): type VI secretion system tube protein Hcp [K11903]
hcp (FCN45_20510): type VI secretion system tube protein Hcp [K11903]
hcp (FCN45_20515): type VI secretion system tube protein Hcp [K11903]
hcp (FCN45_21840): type VI secretion system tube protein Hcp [K11903]
tssJ (FCN45_05185): type VI secretion system lipoprotein TssJ [K11906]
tssJ (FCN45_05320): type VI secretion system lipoprotein TssJ [K11906]
tssJ (FCN45_11495): type VI secretion system lipoprotein TssJ [K11906]
FCN45_05205: protein ImpG/VasA [K11891]
FCN45_05325: hypothetical protein [K11891]
FCN45_08090: hypothetical protein [K11891]
tssM (FCN45_11240): type VI secretion system membrane subunit TssM [K11891]
FCN45_11515: type VI secretion protein VasK [K11891]
FCN45_05240: DotU family type IV/VI secretion system protein [K11892]
FCN45_05365: DotU family type IV/VI secretion system protein [K11892]
FCN45_08085: DotU family type IV/VI secretion system protein [K11892]
FCN45_11235: hypothetical protein [K11892]
FCN45_11585: DotU family type IV/VI secretion system protein [K11892]
tssH (FCN45_08095): type VI secretion system ATPase TssH [K11907]
tssH (FCN45_11570): type VI secretion system ATPase TssH [K11907]

This pathway is Bacterial secretion system - Pantoea sp. SO10.
KEGG pathway pans03070
Class: Environmental Information Processing > Membrane transport

Gram-negative bacteria secrete a wide range of proteins whose functions include biogenesis of organelles, such as pilli and flagella, nutrient acquisition, virulence, and efflux of drugs and other toxins. Six distinct secretion systems have been shown to mediate protein export through the inner and outer membranes of Gram-negative bacteria. These pathways are highly conserved throughout the Gram-negative bacterial species. In Gram-positive bacteria, secreted proteins are commonly translocated across the single membrane by the Sec pathway or the two-arginine (Tat) pathway.
